Biosynthesis of nucleotide sugars - Thermoanaerobacter italicus
KEGG pathway tit01250
Organism: Thermoanaerobacter italicus (Prokaryotes > Bacteria > Clostridia > Thermoanaerobacter)
The steps and any description are KEGG's general ones. This genome's genes are matched to them by orthology.
Class: Pathway map

## UDP-MurNAc biosynthesis, Fru-6P => UDP-MurNAc (module M00995, complete in this genome)
(1) D-Fructose 6-phosphate => D-Glucosamine 6-phosphate. L-Glutamine + D-Fructose 6-phosphate <=> L-Glutamate + D-Glucosamine 6-phosphate (R00768, EC 2.6.1.16). Catalysed by glutamine---fructose-6-phosphate transaminase (isomerizing): Thit_1906.
(2) D-Glucosamine 6-phosphate => alpha-D-Glucosamine 1-phosphate. alpha-D-Glucosamine 1-phosphate <=> D-Glucosamine 6-phosphate (R02060, EC 5.4.2.10). Catalysed by phosphoglucosamine mutase: Thit_1907.
(3) alpha-D-Glucosamine 1-phosphate => N-Acetyl-alpha-D-glucosamine 1-phosphate. Acetyl-CoA + alpha-D-Glucosamine 1-phosphate <=> CoA + N-Acetyl-alpha-D-glucosamine 1-phosphate (R05332, EC 2.3.1.157). Catalysed by bifunctional UDP-N-acetylglucosamine pyrophosphorylase / glucosamine-1-phosphate N-acetyltransferase: Thit_2240.
(4) N-Acetyl-alpha-D-glucosamine 1-phosphate => UDP-N-acetyl-alpha-D-glucosamine. UTP + N-Acetyl-alpha-D-glucosamine 1-phosphate <=> Diphosphate + UDP-N-acetyl-alpha-D-glucosamine (R00416, EC 2.7.7.23). Catalysed by bifunctional UDP-N-acetylglucosamine pyrophosphorylase / glucosamine-1-phosphate N-acetyltransferase: Thit_2240.
(5) UDP-N-acetyl-alpha-D-glucosamine => UDP-N-acetyl-3-(1-carboxyvinyl)-D-glucosamine. Phosphoenolpyruvate + UDP-N-acetyl-alpha-D-glucosamine <=> UDP-N-acetyl-3-(1-carboxyvinyl)-D-glucosamine + Orthophosphate (R00660, EC 2.5.1.7). Catalysed by UDP-N-acetylglucosamine 1-carboxyvinyltransferase: Thit_0136, Thit_1481, Thit_2307.
(6) UDP-N-acetyl-3-(1-carboxyvinyl)-D-glucosamine => UDP-N-acetylmuramate. UDP-N-acetylmuramate + NAD+ <=> UDP-N-acetyl-3-(1-carboxyvinyl)-D-glucosamine + NADH + H+ (R03191, EC 1.3.1.98). Catalysed by UDP-N-acetylmuramate dehydrogenase: Thit_1648. Alternatively: UDP-N-acetylmuramate + NADP+ <=> UDP-N-acetyl-3-(1-carboxyvinyl)-D-glucosamine + NADPH + H+ (R03192, EC 1.3.1.98). Catalysed by UDP-N-acetylmuramate dehydrogenase: Thit_1648.

## dTDP-L-Rha biosynthesis, Glc-1P => dTDP-L-Rha (module M00793, complete in this genome)
(1) D-Glucose 1-phosphate => dTDP-glucose. dTTP + D-Glucose 1-phosphate <=> Diphosphate + dTDP-glucose (R02328, EC 2.7.7.24). Catalysed by glucose-1-phosphate thymidylyltransferase: Thit_0653.
(2) dTDP-glucose => dTDP-4-oxo-6-deoxy-D-glucose. dTDP-glucose <=> dTDP-4-oxo-6-deoxy-D-glucose + H2O (R06513, EC 4.2.1.46). Catalysed by dTDP-glucose 4,6-dehydratase: Thit_0652.
(3) dTDP-4-oxo-6-deoxy-D-glucose <=> dTDP-4-dehydro-beta-L-rhamnose (R06514, EC 5.1.3.13). Catalysed by dTDP-4-dehydrorhamnose 3,5-epimerase: Thit_0655.
(4) dTDP-4-dehydro-beta-L-rhamnose => dTDP-L-rhamnose. dTDP-L-rhamnose + NADP+ <=> dTDP-4-dehydro-beta-L-rhamnose + NADPH + H+ (R02777, EC 1.1.1.133). Catalysed by dTDP-4-dehydrorhamnose reductase: Thit_0654.

## UDP-Glc biosynthesis, Glc => UDP-Glc (module M00549, complete in this genome)
(1) alpha-D-Glucose => alpha-D-Glucose 6-phosphate. ATP + alpha-D-Glucose <=> ADP + alpha-D-Glucose 6-phosphate (R01786, EC 2.7.1.2). Catalysed by glucokinase: Thit_0081, Thit_1762.
(2) alpha-D-Glucose 6-phosphate => D-Glucose 1-phosphate. D-Glucose 1-phosphate <=> alpha-D-Glucose 6-phosphate (R00959, EC 5.4.2.2). Catalysed by phosphomannomutase / phosphoglucomutase: Thit_0714.
(3) D-Glucose 1-phosphate => UDP-glucose. UTP + D-Glucose 1-phosphate <=> Diphosphate + UDP-glucose (R00289, EC 2.7.7.9). Catalysed by UTP--glucose-1-phosphate uridylyltransferase: Thit_0715, Thit_0906.

## GDP-Man biosynthesis, Fru-6P => GDP-Man (module M01000, complete in this genome)
(1) D-Fructose 6-phosphate <=> D-Mannose 6-phosphate. D-Mannose 6-phosphate <=> D-Fructose 6-phosphate (R00772, EC 5.3.1.8). Catalysed by mannose-6-phosphate isomerase: Thit_1541.
(2) D-Mannose 6-phosphate <=> D-Mannose 1-phosphate (R01818, EC 5.4.2.8). Catalysed by phosphomannomutase / phosphoglucomutase: Thit_0714; mannose-1-phosphate guanylyltransferase / phosphomannomutase: Thit_1807.
(3) D-Mannose 1-phosphate => GDP-mannose. GTP + D-Mannose 1-phosphate <=> Diphosphate + GDP-mannose (R00885, EC 2.7.7.13). Catalysed by mannose-1-phosphate guanylyltransferase: Thit_0055; mannose-1-phosphate guanylyltransferase: Thit_0657; mannose-1-phosphate guanylyltransferase / phosphomannomutase: Thit_1807.

## UDP-Gal biosynthesis, Gal => UDP-Gal (module M00554, complete in this genome)
(1) alpha-D-Galactose => alpha-D-Galactose 1-phosphate. ATP + alpha-D-Galactose <=> ADP + alpha-D-Galactose 1-phosphate (R01092, EC 2.7.1.6). Catalysed by galactokinase: Thit_1723.
(2) alpha-D-Galactose 1-phosphate => UDP-alpha-D-galactose. UDP-glucose + alpha-D-Galactose 1-phosphate <=> D-Glucose 1-phosphate + UDP-alpha-D-galactose (R00955, EC 2.7.7.12). Catalysed by UDPglucose--hexose-1-phosphate uridylyltransferase: Thit_0231, Thit_1724.

## UDP-Galf biosynthesis, UDP-Glc => UDP-Galf (module M01004, complete in this genome)
(1) UDP-glucose <=> UDP-alpha-D-galactose (R00291, EC 5.1.3.2). Catalysed by UDP-glucose 4-epimerase: Thit_0665, Thit_1722.
(2) UDP-alpha-D-galactose <=> UDP-alpha-D-galactofuranose (R00505, EC 5.4.99.9). Catalysed by UDP-galactopyranose mutase: Thit_0649.

## Further reactions
- GDP-4-dehydro-6-deoxy-D-mannose => GDP-4-amino-4,6-dideoxy-alpha-D-mannose. GDP-4-amino-4,6-dideoxy-alpha-D-mannose + 2-Oxoglutarate <=> GDP-4-dehydro-6-deoxy-D-mannose + L-Glutamate (R10460, EC 2.6.1.102). Catalysed by perosamine synthetase: Thit_0479.
- 2,4-Diacetamido-2,4,6-trideoxy-D-mannopyranose => N,N'-Diacetyllegionaminate. 2,4-Diacetamido-2,4,6-trideoxy-D-mannopyranose + Phosphoenolpyruvate + H2O <=> N,N'-Diacetyllegionaminate + Orthophosphate (R10304, EC 2.5.1.101). Catalysed by N,N'-diacetyllegionaminate synthase: Thit_0481.
- UDP-N-acetyl-alpha-D-glucosamine <=> UDP-N-acetyl-D-mannosamine (R00420, EC 5.1.3.14). Catalysed by UDP-N-acetylglucosamine 2-epimerase (non-hydrolysing): Thit_0133.
- alpha-D-Glucose 6-phosphate <=> D-Fructose 6-phosphate (R13199, EC 5.3.1.9). Catalysed by glucose-6-phosphate isomerase: Thit_1603.
- UDP-L-arabinose <=> UDP-L-arabinofuranose (R09009, EC 5.4.99.9). Catalysed by UDP-galactopyranose mutase: Thit_0649.
- D-Fructose => D-Fructose 6-phosphate. ATP + D-Fructose <=> ADP + D-Fructose 6-phosphate (R00760, EC 2.7.1.4). Catalysed by fructokinase: Thit_1688, Thit_2103.

## Modules complete in this genome
- UDP-Glc biosynthesis, Glc => UDP-Glc (M00549)
- UDP-Gal biosynthesis, Gal => UDP-Gal (M00554)
- dTDP-L-Rha biosynthesis, Glc-1P => dTDP-L-Rha (M00793)
- UDP-GlcNAc biosynthesis, prokaryotes, Fru-6P => UDP-GlcNAc (M00909)
- UDP-MurNAc biosynthesis, Fru-6P => UDP-MurNAc (M00995)
- UDP-Galf biosynthesis, UDP-Glc => UDP-Galf (M01004)
- GDP-Man biosynthesis, Fru-6P => GDP-Man (M01000)
